# 2-Oxocarboxylic acid metabolism - Passer montanus (Eurasian tree sparrow)
KEGG pathway pmoa01210
Organism: Passer montanus (Eurasian tree sparrow) (Eukaryotes > Animals > Birds > Passeriformes)
Projected from a reference pathway through KEGG orthologs, so not all of it need apply to this organism.
Class: Pathway map

2-Oxocarboxylic acids, also called 2-oxo acids and alpha-keto acids, are the most elementary set of metabolites that includes pyruvate (2-oxopropanoate), 2-oxobutanoate, oxaloacetate (2-oxosuccinate) and 2-oxoglutarate. This diagram illustrates the architecture of chain extension and modification reaction modules for 2-oxocarboxylic acids. The chain extension module RM001 is a tricarboxylic pathway where acetyl-CoA derived carbon is used to extend the chain length by one. The chain modification modules RM002 (including RM032) and RM033, together with a reductive amination step (RC00006 or RC00036), generate basic and branched-chain amino acids, respectively. The modification module RM030 is used in the biosynthesis of glucosinolates, a class of plant secondary metabolites, for conversion to oxime followed by addition of thio-glucose moiety. Furthermore, the chain extension from 2-oxoadipate to 2-oxosuberate is followed by coenzyme B biosynthesis in methonogenic archaea.

## Citrate cycle, first carbon oxidation, oxaloacetate => 2-oxoglutarate (module M00010, complete in this genome)
Step 1: Oxaloacetate + Acetyl-CoA => Citrate. Citrate + CoA <=> Acetyl-CoA + H2O + Oxaloacetate (R00351, EC 2.3.3.1). Catalysed by citrate synthase: CS (120505748).
Step 2: Citrate => Isocitrate. Citrate <=> cis-Aconitate + H2O (R01325, EC 4.2.1.3). Catalysed by aconitate hydratase: ACO2 (120510012), ACO1 (120513583). Then: Isocitrate <=> cis-Aconitate + H2O (R01900, EC 4.2.1.3). Catalysed by aconitate hydratase: ACO2, ACO1. Alternatively: Citrate <=> Isocitrate (R01324, EC 4.2.1.3). Catalysed by aconitate hydratase: ACO2, ACO1.
Step 3: Isocitrate => 2-Oxoglutarate. Isocitrate + NADP+ <=> Oxalosuccinate + NADPH + H+ (R01899, EC 1.1.1.42). Catalysed by isocitrate dehydrogenase: IDH1 (120500461), IDH2 (120508889). Then: Oxalosuccinate <=> 2-Oxoglutarate + CO2 (R00268, EC 1.1.1.42). Catalysed by isocitrate dehydrogenase: IDH1, IDH2. Alternatively: Isocitrate + NADP+ <=> 2-Oxoglutarate + CO2 + NADPH + H+ (R00267, EC 1.1.1.42). Catalysed by isocitrate dehydrogenase: IDH1, IDH2. Alternatively: Isocitrate + NAD+ <=> 2-Oxoglutarate + CO2 + NADH + H+ (R00709, EC 1.1.1.41). Catalysed by isocitrate dehydrogenase (NAD+): 120507312, IDH3B (120509456), IDH3A (120512873).

## Further reactions
- 3-Methyl-2-oxobutanoic acid <=> L-Valine. L-Valine + 2-Oxoglutarate <=> 3-Methyl-2-oxobutanoic acid + L-Glutamate (R01214, EC 2.6.1.42). Catalysed by branched-chain amino acid aminotransferase: BCAT1 (120497131).
- (S)-3-Methyl-2-oxopentanoic acid <=> L-Isoleucine. L-Isoleucine + 2-Oxoglutarate <=> (S)-3-Methyl-2-oxopentanoic acid + L-Glutamate (R02199, EC 2.6.1.42). Catalysed by branched-chain amino acid aminotransferase: BCAT1.
- N-Acetylornithine => L-Ornithine. N-Acetylornithine + H2O <=> Acetate + L-Ornithine (R00669, EC 3.5.1.14). Catalysed by aminoacylase: 120495689.
- 2-Oxoglutarate <=> L-Glutamate. L-Alanine + 2-Oxoglutarate <=> Pyruvate + L-Glutamate (R00258, EC 2.6.1.2). Catalysed by alanine transaminase: GPT2 (120508039), 120510205.
- Links 2-Oxoglutarate + L-Phenylalanine and L-Glutamate + Phenylpyruvate. L-Phenylalanine + 2-Oxoglutarate <=> Phenylpyruvate + L-Glutamate (R00694, EC 2.6.1.1). Catalysed by aspartate aminotransferase, cytoplasmic: GOT1 (120502110); aspartate aminotransferase, mitochondrial: GOT2 (120508053).
- Links 2-Oxoglutarate + L-Tyrosine and L-Glutamate + 3-(4-Hydroxyphenyl)pyruvate. L-Tyrosine + 2-Oxoglutarate <=> 3-(4-Hydroxyphenyl)pyruvate + L-Glutamate (R00734, EC 2.6.1.1). Catalysed by aspartate aminotransferase, cytoplasmic: GOT1; aspartate aminotransferase, mitochondrial: GOT2.
- 2-Oxoglutarate => Succinyl-CoA. 2-Oxoglutarate + CoA + NAD+ <=> Succinyl-CoA + CO2 + NADH + H+ (R08549, EC 1.2.1.105). Catalysed by 2-oxoglutarate dehydrogenase E1 component: OGDH (120505447), OGDHL (120507280); dihydrolipoyl dehydrogenase: DLD (120498127); 2-oxoglutarate dehydrogenase E2 component (dihydrolipoamide succinyltransferase): DLST (120500375).
- 2-Oxoadipate => Glutaryl-CoA. 2-Oxoadipate + CoA + NAD+ <=> Glutaryl-CoA + CO2 + NADH + H+ (R01933, EC 1.2.1.-). Catalysed by dihydrolipoyl dehydrogenase: DLD; 2-oxoglutarate dehydrogenase E2 component (dihydrolipoamide succinyltransferase): DLST; 2-oxoadipate dehydrogenase E1 component: DHTKD1 (120512518).
- 2-Oxoadipate <=> L-2-Aminoadipate. L-2-Aminoadipate + 2-Oxoglutarate <=> 2-Oxoadipate + L-Glutamate (R01939, EC 2.6.1.39). Catalysed by kynurenine/2-aminoadipate aminotransferase: AADAT (120497924).
- Pyruvate => Acetyl-CoA. Pyruvate + CoA + NAD+ <=> Acetyl-CoA + CO2 + NADH + H+ (R00209, EC 1.2.1.104). Catalysed by pyruvate dehydrogenase E1 component subunit alpha: PDHA1 (120504526); pyruvate dehydrogenase E1 component subunit beta: PDHB (120514097); dihydrolipoyl dehydrogenase: DLD; pyruvate dehydrogenase E2 component (dihydrolipoyllysine-residue acetyltransferase): DLAT (120508358).
- 3-Methyl-2-oxobutanoic acid => 2-Methylpropanoyl-CoA. 3-Methyl-2-oxobutanoic acid + CoA + NAD+ <=> 2-Methylpropanoyl-CoA + CO2 + NADH + H+ (R01210, EC 1.2.1.25). Catalysed by 2-oxoisovalerate dehydrogenase E1 component subunit alpha: BCKDHA (120511275); 2-oxoisovalerate dehydrogenase E1 component subunit beta: BCKDHB (120511076); dihydrolipoyl dehydrogenase: DLD; 2-oxoisovalerate dehydrogenase E2 component (dihydrolipoyl transacylase): DBT (120506409).
- 2-Oxobutanoate <=> (S)-2-Aminobutanoate. (S)-2-Aminobutanoate + 2-Oxoglutarate <=> 2-Oxobutanoate + L-Glutamate (R10991, EC 2.6.1.42). Catalysed by branched-chain amino acid aminotransferase: BCAT1.
- 2-Oxobutanoate <=> (S)-2-Aminobutanoate. L-Alanine + 2-Oxobutanoate <=> Pyruvate + (S)-2-Aminobutanoate (R10992, EC 2.6.1.44). Catalysed by alanine-glyoxylate transaminase / (R)-3-amino-2-methylpropionate-pyruvate transaminase: AGXT2 (120502503).
- (S)-3-Methyl-2-oxopentanoic acid => (S)-2-Methylbutanoyl-CoA. (S)-3-Methyl-2-oxopentanoic acid + CoA + NAD+ <=> (S)-2-Methylbutanoyl-CoA + CO2 + NADH + H+ (R03171, EC 1.2.1.25). Catalysed by 2-oxoisovalerate dehydrogenase E1 component subunit alpha: BCKDHA; 2-oxoisovalerate dehydrogenase E1 component subunit beta: BCKDHB; dihydrolipoyl dehydrogenase: DLD; 2-oxoisovalerate dehydrogenase E2 component (dihydrolipoyl transacylase): DBT.
- Oxaloacetate <=> L-Aspartate. L-Aspartate + 2-Oxoglutarate <=> Oxaloacetate + L-Glutamate (R00355, EC 2.6.1.1). Catalysed by aspartate aminotransferase, cytoplasmic: GOT1; aspartate aminotransferase, mitochondrial: GOT2.
- 4-Methyl-2-oxopentanoate <=> L-Leucine. L-Leucine + 2-Oxoglutarate <=> 4-Methyl-2-oxopentanoate + L-Glutamate (R01090, EC 2.6.1.42). Catalysed by branched-chain amino acid aminotransferase: BCAT1.
- 4-Methyl-2-oxopentanoate => 3-Methylbutanoyl-CoA. 4-Methyl-2-oxopentanoate + CoA + NAD+ <=> 3-Methylbutanoyl-CoA + CO2 + NADH + H+ (R01651, EC 1.2.1.25). Catalysed by 2-oxoisovalerate dehydrogenase E1 component subunit alpha: BCKDHA; 2-oxoisovalerate dehydrogenase E1 component subunit beta: BCKDHB; dihydrolipoyl dehydrogenase: DLD; 2-oxoisovalerate dehydrogenase E2 component (dihydrolipoyl transacylase): DBT.
- L-Alanine <=> Pyruvate. L-Alanine + Glyoxylate <=> Pyruvate + Glycine (R00369, EC 2.6.1.44). Catalysed by alanine-glyoxylate transaminase / (R)-3-amino-2-methylpropionate-pyruvate transaminase: AGXT2; alanine-glyoxylate transaminase / serine-glyoxylate transaminase / serine-pyruvate transaminase: AGXT (120511209).
- Links 2-Oxo-5-methylthiopentanoic acid and Homomethionine. 2-Oxo-5-methylthiopentanoic acid + L-Amino acid <=> Homomethionine + 2-Oxo acid (R08622, EC 2.6.1.-). Catalysed by branched-chain amino acid aminotransferase: BCAT1.
- Links 2-Oxo-6-methylthiohexanoic acid and Dihomomethionine. 2-Oxo-6-methylthiohexanoic acid + L-Amino acid <=> Dihomomethionine + 2-Oxo acid (R08626, EC 2.6.1.-). Catalysed by branched-chain amino acid aminotransferase: BCAT1.

## Modules complete in this genome
- Lysine degradation, lysine => saccharopine => acetoacetyl-CoA (M00032)
- Citrate cycle, first carbon oxidation, oxaloacetate => 2-oxoglutarate (M00010)
- Pyruvate oxidation, pyruvate => acetyl-CoA (M00307)

## Related pathways
- Citrate cycle (TCA cycle); Arginine biosynthesis; Alanine, aspartate and glutamate metabolism; Glycine, serine and threonine metabolism; Cysteine and methionine metabolism; Valine, leucine and isoleucine biosynthesis; Lysine degradation; Pyruvate metabolism; Propanoate metabolism
